# Cardiolipin Biosynthesis CL(a-13:0/i-13:0/i-18:0/i-18:0)[rac] (SMP0379728)

Organism: Homo sapiens
Category: Metabolite Pathway / Metabolic

## Description
Cardiolipin (CL) is an important component of the inner mitochondrial membrane where it constitutes about 20% of the total lipid composition. It is essential for the optimal function of numerous enzymes that are involved in mitochondrial energy metabolism (Wikipedia). Cardiolipin biosynthesis occurs mainly in the mitochondria, but there also exists an alternative synthesis route for CDP-diacylglycerol that takes place in the endoplasmic reticulum. This second route may supplement this pathway. All membrane-localized enzymes are coloured dark green in the image. First, dihydroxyacetone phosphate (or glycerone phosphate) from glycolysis is used by the cytosolic enzyme glycerol-3-phosphate dehydrogenase [NAD(+)] to synthesize sn-glycerol 3-phosphate. Second, the mitochondrial outer membrane enzyme glycerol-3-phosphate acyltransferase esterifies an acyl-group to the sn-1 position of sn-glycerol 3-phosphate to form 1-acyl-sn-glycerol 3-phosphate (lysophosphatidic acid or LPA). Third, the enzyme 1-acyl-sn-glycerol-3-phosphate acyltransferase converts LPA into phosphatidic acid (PA or 1,2-diacyl-sn-glycerol 3-phosphate) by esterifying an acyl-group to the sn-2 position of the glycerol backbone. PA is then transferred to the inner mitochondrial membrane to continue cardiolipin synthesis. Fourth, magnesium-dependent phosphatidate cytidylyltransferase catalyzes the conversion of PA into CDP-diacylglycerol. Fifth, CDP-diacylglycerol--glycerol-3-phosphate 3-phosphatidyltransferase synthesizes phosphatidylglycerophosphate (PGP). Sixth, phosphatidylglycerophosphatase and protein-tyrosine phosphatase dephosphorylates PGP to form phosphatidylglycerol (PG). Last, cardiolipin synthase catalyzes the synthesis of cardiolipin by transferring a phosphatidyl group from a second CDP-diacylglycerol to PG. It requires a divalent metal cation cofactor.

## References
PMID 16678169, PMID 21173190, PMID 22409430, PMID 18238778, PMID 16460752, PMID 24549054, PMID 7772607, PMID 14702039, PMID 17974005